Benzoate degradation in Pseudomonas aeruginosa PAO1
Subsystem of genome-scale metabolic model for Pseudomonas aeruginosa PAO1 (medeirosfilho1/Integration-paeruginosa), a genome-scale metabolic model of Pseudomonas aeruginosa PAO1. It holds 9 reactions and 15 genes.

reaction | equation | compartment | EC | gene rule | PMID
rxn00962: 4-hydroxybenzoate,NADH:oxygen oxidoreductase (3-hydroxylating) | NADPH + O2 + H+ + 4-Hydroxybenzoate => H2O + NADP + Protocatechuate | cytosol | 1.14.13.2, 1.14.13.33 | pobA [PA0247] | -
rxn01192: Protocatechuate:oxygen 3,4-oxidoreductase (decyclizing) | O2 + Protocatechuate => 2 H+ + 3-Carboxy-cis,cis-muconate | cytosol | 1.13.11.3 | pcaH [PA0153] and pcaG [PA0154] | -
rxn02369: 2-Carboxy-2,5-dihydro-5-oxofuran-2-acetate lyase (decyclizing) | H+ + 3-Carboxy-cis,cis-muconate <=> 4-Carboxymuconolactone | cytosol | 5.5.1.2 | pcaB [PA0230] | -
rxn02483: 4-Carboxymuconolactone carboxy-lyase | CO2 + 3-oxoadipate-enol-lactone <=> H+ + 4-Carboxymuconolactone | cytosol | 4.1.1.44 | (pcaC [PA0232]) or (PA4486) | -
rxn02143: Succinyl-CoA:3-oxoadipate CoA-transferase | Succinate + 3-Oxoadipyl-CoA <=> Succinyl-CoA + 3-Oxoadipate | cytosol | 2.8.3.6 | dhcA [PA1999] and dhcB [PA2000] | -
rxn02144: 4-Carboxymethylbut-3-en-4-olide enol-lactonohydrolase | H2O + 3-oxoadipate-enol-lactone <=> H+ + 3-Oxoadipate | cytosol | 3.1.1.24 | (pcaD [PA0231]) or (PA0480) | -
rxn02971: 2-Oxo-2,5-dihydrofuran-5-acetate delta3-delat2-isomerase | 3-oxoadipate-enol-lactone <=> Muconolactone | cytosol | 5.3.3.4 | catC [PA2508] | -
rxn03897: benzoate 1,2-dioxygenase | NADH + O2 + H+ + Benzoate => NAD + cis-1,2-dihydroxybenzoate | cytosol | 1.14.12.10 | xylZ [PA2516] and xylY [PA2517] and xylX [PA2518] | -
rxn00584: Cis-1,2-dihydroxycyclohexa-3,5-diene-1-carboxylate:NAD+ oxidoreductase (decarboxylating) | NAD + cis-1,2-dihydroxybenzoate => NADH + CO2 + Catechol | cytosol | 1.3.1.25 | xylL [PA2515] | -

Genes: pobA, pcaH, pcaG, dhcA, dhcB, pcaD, PA0480, pcaB, pcaC, PA4486, catC, xylZ, xylY, xylX, xylL